SRR9220777.asm1 (Gibbons-Lab/2021_microbiome_course_data): Xenobiotic tolerance
Organism: an organism or community that the file does not name
10 reactions and 1 gene.
The model file names no subsystems; reactions are grouped by the subsystem or pathway that their identifiers have in BiGG, VMH, KEGG or MetaCyc, so a group may be only a fragment of its pathway.

1. TNT nitroreductase 4 Hydroxylamino 2 6 dinitrotoluene (TNTR1)
   H+ + 2 Nicotinamide adenine dinucleotide phosphate - reduced + 2 4 6 Trinitrotoluene -> 4 Hydroxylamino 2 6 dinitrotoluene + H2O + 2 Nicotinamide adenine dinucleotide phosphate  (cytosol)
   Genes: k141_18_38

2. 2 4 6 dinitrotoluene meisenheimer dihydrideTNT derived hydroxylamines condensation (TNTHAC1)
   4 Hydroxylamino 2 6 dinitrotoluene + 2 4 6 trinitrotoluene Meisenheimer dihydride complex -> N N bis 3 5 dinitrotolyl amine + H2O + Nitrite  (cytosol)
   Genes: none (spontaneous)

3. N N bis 3 5 dinitrotolyl  amine extrusion pump (DNTAep)
   N N bis 3 5 dinitrotolyl amine [cytosol] + H+ [periplasm] -> N N bis 3 5 dinitrotolyl amine [extracellular space] + H+ [cytosol]

4. TNT nitroreductase 4 Hydroxylamino 2 6 dinitrotoluene (TNTR1x)
   H+ + 2 Nicotinamide adenine dinucleotide - reduced + 2 4 6 Trinitrotoluene -> 4 Hydroxylamino 2 6 dinitrotoluene + H2O + 2 Nicotinamide adenine dinucleotide  (cytosol)
   Genes: k141_18_38

5. TNT nitroreductase 2 Hydroxylamino 4 6 dinitrotoluene (TNTR2)
   H+ + 2 Nicotinamide adenine dinucleotide phosphate - reduced + 2 4 6 Trinitrotoluene -> 2 Hydroxylamino 4 6 dinitrotoluene + H2O + 2 Nicotinamide adenine dinucleotide phosphate  (cytosol)
   Genes: k141_18_38

6. 2 4 6 dinitrotoluene meisenheimer dihydrideTNT derived hydroxylamines condensation (TNTHAC2)
   2 Hydroxylamino 4 6 dinitrotoluene + 2 4 6 trinitrotoluene Meisenheimer dihydride complex -> N 2 methyl 3 5 dinitrophenyl 4 methyl 3 5 dinitroaniline + H2O + Nitrite  (cytosol)
   Genes: none (spontaneous)

7. N  2 methyl 3 5 dinitrophenyl  4 methyl 3 5 dinitroaniline extrusion pump (MDNTHAep)
   N 2 methyl 3 5 dinitrophenyl 4 methyl 3 5 dinitroaniline [cytosol] + H+ [periplasm] -> N 2 methyl 3 5 dinitrophenyl 4 methyl 3 5 dinitroaniline [extracellular space] + H+ [cytosol]

8. TNT nitroreductase 2 Hydroxylamino 4 6 dinitrotoluene (TNTR2x)
   H+ + 2 Nicotinamide adenine dinucleotide - reduced + 2 4 6 Trinitrotoluene -> 2 Hydroxylamino 4 6 dinitrotoluene + H2O + 2 Nicotinamide adenine dinucleotide  (cytosol)
   Genes: k141_18_38

9. TNT nitroreductase Meisenheimer monohydride complex forming (TNTR3)
   H+ + Nicotinamide adenine dinucleotide phosphate - reduced + 2 2 4 6 Trinitrotoluene -> Nicotinamide adenine dinucleotide phosphate + 2 2 4 6 Trinitrotoluene Meisenheimer monohydride complex  (cytosol)
   Genes: k141_18_38

10. TNT nitroreductase Meisenheimer dihydride complex forming (TNTR4)
   H+ + Nicotinamide adenine dinucleotide phosphate - reduced + 2 2 4 6 Trinitrotoluene Meisenheimer monohydride complex -> Nicotinamide adenine dinucleotide phosphate + 2 2 4 6 trinitrotoluene Meisenheimer dihydride complex  (cytosol)
   Genes: k141_18_38